One subsystem of SRR9274575.asm1 (Gibbons-Lab/2021_microbiome_course_data), a genome-scale metabolic model of an organism or community that the file does not name: 3 reactions and 2 genes.
The model file names no subsystems; reactions are grouped by the subsystem or pathway that their identifiers have in BiGG, VMH, KEGG or MetaCyc, so a group may be only a fragment of its pathway.

1. 3-Aminopropanoate 2-oxoglutarate aminotransferase
   2-Oxoglutarate + Beta-Alanine <=> L-Glutamate + Malonate semialdehyde  (cytosol)
   Genes: k141_65_42

2. MSADC
   H+ + Malonate semialdehyde <=> Acetaldehyde + CO2  (cytosol)

3. Aspartate 4-decarboxylase, EC 4.1.1.12
   L-Aspartate + H+ => L-Alanine + CO2  (cytosol)
   Genes: k141_19_21
   Rhea 12621, 12622; KEGG R00397; MetaNetX MNXR96078

Subsystem: Alanine, aspartate and glutamate metabolism